Alanine, aspartate and glutamate metabolism in Geobacter sulfurreducens (strain DL-1 / KN400)
Subsystem of Path2Models BMID000000142315, a genome-scale metabolic model of Geobacter sulfurreducens (strain DL-1 / KN400). It holds 28 reactions and 24 genes.
The model assigns no subsystems; reactions are grouped by the KEGG pathway of their KEGG reaction, so a group may be only a fragment of its pathway. Arrows are two-way because the pipeline did not curate directions.

reaction | equation | compartment | EC | gene rule | PMID
MNXR55597_i: 5-phosphoribosylamine:diphosphate phospho-alpha-D-ribosyltransferase (glutamate-amidating) | H2O + L-glutamine zwitterion + 5-phosphoribosyl diphosphate <=> diphosphate(3-) + 5-phosphonato-D-ribosylaminium(1-) + L-glutamate | intracellular | 2.4.2.14 | KN400_1659 | -
MNXR33037_i: hydrogen-carbonate:L-glutamine amido-ligase (ADP-forming, carbamate-phosphorylating) | H2O + 2 ATP + L-glutamine zwitterion + bicarbonate <=> 2 H(+) + carbamoyl phosphate(2-) + 2 ADP + L-glutamate + phosphate | intracellular | 6.3.5.5 | KN400_1247 or KN400_1250 or KN400_3516 | -
MNXR856_i: carbamoyl-phosphate:L-aspartate carbamoyltransferase | H(+) + N-carbamoyl-L-aspartate(2-) + phosphate <=> carbamoyl phosphate(2-) + L-aspartate(1-) | intracellular | 2.1.3.2 | KN400_1245 | -
MNXR54990_i: IMP:L-aspartate ligase (GDP-forming) | H(+) + IMP(2-) + L-aspartate(1-) + GTP <=> 2 H(+) + GDP(2-) + N(6)-(1,2-dicarboxylatoethyl)-AMP(4-) + phosphate | intracellular | 6.3.4.4 | KN400_3250 | -
MNXR514_i: N6-(1,2-dicarboxyethyl)AMP AMP-lyase (fumarate-forming) | AMP + fumarate(2-) <=> N(6)-(1,2-dicarboxylatoethyl)-AMP(4-) | intracellular | 4.3.2.2 | KN400_1655 | -
MNXR33036_i: L-aspartate:L-glutamine amido-ligase (AMP-forming) | H2O + ATP + L-glutamine zwitterion + L-aspartate(1-) <=> H(+) + diphosphate(3-) + AMP + L-asparagine zwitterion + L-glutamate | intracellular | 6.3.5.4 | KN400_1979 or KN400_2996 or KN400_3395 | -
MNXR844_i: L-aspartate:ammonia ligase (AMP-forming) | H(+) + diphosphate(3-) + AMP + L-asparagine zwitterion <=> NH4(+) + ATP + L-aspartate(1-) | intracellular | 6.3.1.1, 6.3.5.4 | KN400_1979 | -
MNXR863_i: L-Aspartic acid:oxygen oxidoreductase (deaminating) | H2O + dioxygen + L-aspartate(1-) <=> NH4(+) + hydrogen peroxide + oxaloacetate | intracellular | 1.4.3.15, 1.4.3.16, 1.4.3.2 | KN400_1849 | -
MNXR869_i: L-Aspartate ammonia-lyase | NH4(+) + fumarate(2-) <=> L-aspartate(1-) | intracellular | 3.5.1.38, 4.3.1.1 | KN400_0466 | -
MNXR32641_i: L-Aspartate:2-oxoglutarate aminotransferase | oxaloacetate + L-glutamate <=> 2-oxoglutarate + L-aspartate(1-) | intracellular | 2.6.1.1 | KN400_1039 or KN400_1216 | -
MNXR31609_i: L-Glutamate:NADP+ oxidoreductase (transaminating) | H(+) + 2-oxoglutarate + L-glutamine zwitterion + NADPH <=> NADP(+) + 2 L-glutamate | intracellular | 1.4.1.13 | KN400_2996 or KN400_3395 or KN400_1039 or KN400_1216 or KN400_1278 or KN400_1586 or KN400_1979 | -
MNXR31608_i: L-glutamate:NAD+ oxidoreductase (transaminating) | H(+) + NADH(2-) + 2-oxoglutarate + L-glutamine zwitterion <=> NAD(+) + 2 L-glutamate | intracellular | 1.4.1.14 | KN400_2996 or KN400_3395 or KN400_1039 or KN400_1216 or KN400_1278 or KN400_1586 or KN400_1979 | -
MNXR32818_i: L-glutamate:NAD+ oxidoreductase (deaminating) | H2O + NAD(+) + L-glutamate <=> H(+) + NADH(2-) + NH4(+) + 2-oxoglutarate | intracellular | 1.4.1.2, 1.4.1.3, 1.4.1.4 | KN400_1586 or KN400_1278 or KN400_1039 or KN400_1216 or KN400_2996 or KN400_3395 | -
MNXR33333_i: L-Glutamate:NADP+ oxidoreductase (deaminating) | H2O + NADP(+) + L-glutamate <=> H(+) + NH4(+) + 2-oxoglutarate + NADPH | intracellular | 1.4.1.13, 1.4.1.2, 1.4.1.3, 1.4.1.4 | KN400_1278 or KN400_1039 or KN400_1216 or KN400_1586 or KN400_2996 or KN400_3395 | -
MNXR32635_i: L-Alanine:2-oxoglutarate aminotransferase | pyruvate + L-glutamate <=> 2-oxoglutarate + L-alanine zwitterion | intracellular | 2.6.1.2 | KN400_2240 or KN400_1039 or KN400_1216 | -
MNXR621_i: L-Alanine:NAD+ oxidoreductase (deaminating) | H2O + L-alanine zwitterion + NAD(+) <=> H(+) + NADH(2-) + NH4(+) + pyruvate | intracellular | 1.4.1.1 | KN400_2240 | -
MNXR32068_i: (S)-1-pyrroline-5-carboxylate:NAD+ oxidoreductase | 2 H2O + (S)-1-pyrroline-5-carboxylate + NAD(+) <=> H(+) + NADH(2-) + L-glutamate | intracellular | 1.5.1.-, 1.5.1.12 | KN400_3340 | -
MNXR31600_i: L-glutamate 1-carboxy-lyase (4-aminobutanoate-forming) | H(+) + L-glutamate <=> CO(2) + 4-aminobutanoate | intracellular | 4.1.1.15, 4.1.1.19 | KN400_1732 | -
MNXR6370_i: Carbon-dioxide:ammonia ligase (ADP-forming,carbamate-phosphorylating) | 3 H(+) + carbamoyl phosphate(2-) + 2 ADP + phosphate <=> CO(2) + NH4(+) + H2O + 2 ATP | intracellular | 6.3.4.16 | KN400_2432 | -
MNXR32767_i: L-Glutamate:ammonia ligase (ADP-forming) | H(+) + L-glutamine zwitterion + ADP + phosphate <=> NH4(+) + ATP + L-glutamate | intracellular | 6.3.1.2 | KN400_1857 | -
MNXR32829_i: (S)-1-pyrroline-5-carboxylate:NADP+ oxidoreductase | 2 H2O + (S)-1-pyrroline-5-carboxylate + NADP(+) <=> H(+) + NADPH + L-glutamate | intracellular | 1.5.1.12 | KN400_3340 | -
MNXR37162_i: L-glutamine:D-fructose-6-phosphate isomerase (deaminating) | L-glutamine zwitterion + beta-D-fructofuranose 6-phosphate(2-) <=> 2-ammonio-2-deoxy-D-glucopyranose 6-phosphate(1-) + L-glutamate | intracellular | 2.6.1.16 | KN400_0242 | -
MNXR32746_i: L-Glutamine amidohydrolase | H2O + L-glutamine zwitterion <=> NH4(+) + L-glutamate | intracellular | 1.4.1.13, 1.4.7.1, 3.5.1.2, 3.5.1.38, 4.3.3.6, 6.3.5.4, 6.3.5.5 | KN400_1857 | -
MNXR842_i: L-Asparagine amidohydrolase | NH4(+) + L-aspartate(1-) <=> L-asparagine zwitterion + H2O | intracellular | 3.5.1.1, 3.5.1.38, 3.5.5.4 | KN400_1979 | -
MNXR574_i: L-Alanine:glyoxylate aminotransferase | pyruvate + glycine <=> L-alanine zwitterion + glyoxylate | intracellular | 2.6.1.44 | KN400_2240 | -
MNXR14595_i: L-alanine:oxaloacetate aminotransferase | pyruvate + L-aspartate(1-) <=> L-alanine zwitterion + oxaloacetate | intracellular | 2.6.1.12 | KN400_2240 | -
MNXR783_i: L-Citrulline:L-aspartate ligase (AMP-forming) | H(+) + diphosphate(3-) + AMP + (N(omega)-L-arginino)succinate(1-) <=> L-citrulline zwitterion + ATP + L-aspartate(1-) | intracellular | 6.3.4.5 | KN400_0129 | -
MNXR782_i: 2-(Nomega-L-arginino)succinate arginine-lyase (fumarate-forming) | L-argininium(1+) + fumarate(2-) <=> (N(omega)-L-arginino)succinate(1-) | intracellular | 4.3.2.1 | KN400_0132 | -